Cardiolipin Biosynthesis CL(i-14:0/17:0/17:0/23:0) (SMP0690742)

Organism: Rattus norvegicus
Category: Metabolite Pathway / Metabolic
Propagated by homology from SMP0237388

Summary
Cardiolipin (CL) is an important component of the inner mitochondrial membrane where it constitutes about 20% of the total lipid composition. It is essential for the optimal function of numerous enzymes that are involved in mitochondrial energy metabolism (Wikipedia). Cardiolipin biosynthesis occurs mainly in the mitochondria, but there also exists an alternative synthesis route for CDP-diacylglycerol that takes place in the endoplasmic reticulum. This second route may supplement this pathway. All membrane-localized enzymes are coloured dark green in the image. First, dihydroxyacetone phosphate (or glycerone phosphate) from glycolysis is used by the cytosolic enzyme glycerol-3-phosphate dehydrogenase [NAD(+)] to synthesize sn-glycerol 3-phosphate. Second, the mitochondrial outer membrane enzyme glycerol-3-phosphate acyltransferase esterifies an acyl-group to the sn-1 position of sn-glycerol 3-phosphate to form 1-acyl-sn-glycerol 3-phosphate (lysophosphatidic acid or LPA). Third, the enzyme 1-acyl-sn-glycerol-3-phosphate acyltransferase converts LPA into phosphatidic acid (PA or 1,2-diacyl-sn-glycerol 3-phosphate) by esterifying an acyl-group to the sn-2 position of the glycerol backbone. PA is then transferred to the inner mitochondrial membrane to continue cardiolipin synthesis. Fourth, magnesium-dependent phosphatidate cytidylyltransferase catalyzes the conversion of PA into CDP-diacylglycerol. Fifth, CDP-diacylglycerol--glycerol-3-phosphate 3-phosphatidyltransferase synthesizes phosphatidylglycerophosphate (PGP). Sixth, phosphatidylglycerophosphatase and protein-tyrosine phosphatase dephosphorylates PGP to form phosphatidylglycerol (PG). Last, cardiolipin synthase catalyzes the synthesis of cardiolipin by transferring a phosphatidyl group from a second CDP-diacylglycerol to PG. It requires a divalent metal cation cofactor.

References
PMID 15057822, PMID 22673903, PMID 15489334, PMID 15632090